Miscellaneous in Streptococcus mutans TCI 242
Subsystem of AGORA2 Streptococcus mutans TCI 242, a genome-scale metabolic model of Streptococcus mutans TCI 242, version 2.01. It holds 6 reactions and 10 genes.

reaction | equation | compartment | EC | gene rule | PMID
GLYALDPP: D-Glyceraldehyde 3-phosphate phosphatase | L-arginine + Glyceraldehyde 3-phosphate ⇌ proton + L-N2-(2-Carboxyethyl)arginine + hydrogenphosphate | cytosol | - | KAM_RS0107080 or WP_002266964.1 or murA or KAM_RS0106865 | -
H2CO3D: Carboxylic Acid Dissociation | Carbon dioxide + Water ⇌ proton + Bicarbonate | cytosol | 4.2.1.1 | (KAM_RS0107170 or I6L88_RS01765 or KAM_RS0101395) or WP_002262519.1 | -
OHNADOR: alcohol:NAD+ oxidoreductase | 2-Hydroxymethylnaphthalene + Nicotinamide adenine dinucleotide ⇌ 2-Naphthaldehyde + proton + Nicotinamide adenine dinucleotide - reduced | cytosol | - | KAM_RS0108350 or KAM_RS0100655 | -
OHOR: alcohol:NAD+ oxidoreductase | 1-Hydroxymethylnaphthalene + Nicotinamide adenine dinucleotide ⇌ 1-Naphthaldehyde + proton + Nicotinamide adenine dinucleotide - reduced | cytosol | - | KAM_RS0100655 or KAM_RS0108350 | -
POHNADOR: primary_alcohol:NAD+ oxidoreductase | Primary alcohol + Nicotinamide adenine dinucleotide ⇌ Aldehyde + proton + Nicotinamide adenine dinucleotide - reduced | cytosol | - | KAM_RS0108350 or KAM_RS0100655 | -
SOHOR: Secondary_alcohol:NAD+ oxidoreductase | Secondary alcohol + Nicotinamide adenine dinucleotide ⇌ proton + Ketone + Nicotinamide adenine dinucleotide - reduced | cytosol | - | KAM_RS0108350 or KAM_RS0100655 | -